blankName (saracardoso/Metabolic_Models): Cholesterol biosynthesis 2
Organism: Homo sapiens
4 reactions and 3 genes.

1. MAR01533, EC 1.3.1.72
   5alpha-cholesta-7,24-dien-3beta-ol + H+ + NADPH → lathosterol + NADP+  (cytosol)
   Genes: DHCR24
   Evidence: PMID 7946524

2. MAR01557, EC 1.14.21.6
   H+ + lathosterol + NADH + O2 → 2 H2O + NAD+ + provitamin D3  (cytosol)
   Genes: SC5D
   Evidence: PMID 11731337, 7946524

3. MAR01565, EC 1.3.1.21
   H+ + NADPH + provitamin D3 → cholesterol + NADP+  (cytosol)
   Genes: DHCR7
   Evidence: PMID 15670717, 7946524, 9465114

4. MAR01558, EC 1.14.21.6
   H+ + lathosterol + NADPH + O2 → 2 H2O + NADP+ + provitamin D3  (cytosol)
   Genes: SC5D
   Evidence: PMID 11731337, 7946524

Genes: DHCR24, SC5D, DHCR7